Amino sugar and nucleotide sugar metabolism in Ligilactobacillus salivarius
Subsystem of Lactobacillus salivarius strain JCM 1230 (Tjmoutinho/Lactobacillus), a genome-scale metabolic model of Ligilactobacillus salivarius. It holds 14 reactions and 17 genes.
The model file names no subsystems; reactions are grouped by the subsystem or pathway that their identifiers have in BiGG, VMH, KEGG or MetaCyc, so a group may be only a fragment of its pathway.

- CDPparatose ⇌ CDPtyvelose in the cytosol. CDP-3,6-dideoxy-D-glucose 2-epimerase (EC 5.1.3.10), encoded by 1624__SBML_DOT1SBML_DOT__peg_._816.
- H2O + N-Acetyl-D-glucosamine 6-phosphate ⇌ Acetate + D-Glucosamine phosphate in the cytosol. N-Acetyl-D-glucosamine-6-phosphate amidohydrolase (EC 3.5.1.25), encoded by 1624__SBML_DOT1SBML_DOT__peg_._1004.
- H2O + D-Glucosamine phosphate → NH3 + D-fructose-6-phosphate in the cytosol. D-glucosamine-6-phosphate aminohydrolase (ketol isomerizing) (EC 3.5.99.6), encoded by 1624__SBML_DOT1SBML_DOT__peg_._1003.
- D-Glucosamine1-phosphate ⇌ D-Glucosamine phosphate in the cytosol. D-Glucosamine 1-phosphate 1,6-phosphomutase (EC 5.4.2.10), encoded by 1624__SBML_DOT1SBML_DOT__peg_._660 or 1624__SBML_DOT1SBML_DOT__peg_._692.
- UTP + alpha-D-Xylose 1-phosphate ⇌ PPi + H+ + UDP-xylose in the cytosol. UTP:alpha-D-xylose-1-phosphate uridylyltransferase (EC 2.7.7.11), encoded by 1624__SBML_DOT1SBML_DOT__peg_._1058 or 1624__SBML_DOT1SBML_DOT__peg_._1059.
- UDP-glucose ⇌ H2O + UDP-4-oxo-6-deoxy-D-glucose in the cytosol. UDP-glucose 4,6-hydro-lyase (UDP-4-dehydro-6-deoxy-D-glucose-forming) (EC 4.2.1.76), encoded by 1624__SBML_DOT1SBML_DOT__peg_._45.
- NADP + UDP-MurNAc ⇌ NADPH + H+ + UDP-N-acetylglucosamine enolpyruvate in the cytosol. UDP-N-acetylmuramate:NADP+ oxidoreductase (EC 1.1.1.158, 1.3.1.98), encoded by 1624__SBML_DOT1SBML_DOT__peg_._664.
- UDP-N-acetylglucosamine + Phosphoenolpyruvate ⇌ Phosphate + UDP-N-acetylglucosamine enolpyruvate in the cytosol. Phosphoenolpyruvate:UDP-N-acetyl-D-glucosamine 1-carboxyvinyl-transferase (EC 2.5.1.7), encoded by 1624__SBML_DOT1SBML_DOT__peg_._1597 or 1624__SBML_DOT1SBML_DOT__peg_._212.
- Acetyl-CoA + D-Glucosamine1-phosphate → CoA + H+ + N-Acetyl-D-glucosamine1-phosphate in the cytosol. Acetyl-CoA:D-glucosamine-1-phosphate N-acetyltransferase (EC 2.3.1.157), encoded by 1624__SBML_DOT1SBML_DOT__peg_._1568 and 1624__SBML_DOT1SBML_DOT__peg_._1568.
- UTP + N-Acetyl-D-glucosamine1-phosphate ⇌ PPi + UDP-N-acetylglucosamine in the cytosol. UTP:N-acetyl-alpha-D-glucosamine-1-phosphate uridylyltransferase (EC 2.7.7.23), encoded by (1624__SBML_DOT1SBML_DOT__peg_._1568 and 1624__SBML_DOT1SBML_DOT__peg_._1568) or 1624__SBML_DOT1SBML_DOT__peg_._834.
- H2O + UDP-N-acetylglucosamine → UDP + N-Acetyl-D-mannosamine in the cytosol. UDP-N-acetyl-D-glucosamine 2-epimerase (EC 3.2.1.183, 5.1.3.14), encoded by 1624__SBML_DOT1SBML_DOT__peg_._816.
- UDP-N-acetylglucosamine ⇌ UDP-N-acetyl-D-galactosamine in the cytosol. UDP-N-acetyl-D-glucosamine 4-epimerase (EC 5.1.3.2, 5.1.3.7), encoded by 1624__SBML_DOT1SBML_DOT__peg_._1046 or 1624__SBML_DOT1SBML_DOT__peg_._1634 or 1624__SBML_DOT1SBML_DOT__peg_._496.
- UDP-N-acetylglucosamine ⇌ UDP-N-acetyl-D-mannosamine in the cytosol. UDP-N-acetyl-D-glucosamine 2-epimerase (EC 5.1.3.14), encoded by 1624__SBML_DOT1SBML_DOT__peg_._816.
- ATP + D-Galacturonate ⇌ ADP + H+ + D-Galacturonate 1-phosphate in the cytosol. ATP:D-galacturonate 1-phosphotransferase (EC 2.7.1.44), encoded by 1624__SBML_DOT1SBML_DOT__peg_._347.